One subsystem of JX_bin_6_pep (JianfengLiu1/Biohydrogen_GEMs_iMeta), a genome-scale metabolic model of an organism or community that the file does not name: 5 reactions and 5 genes.
The model file names no subsystems; reactions are grouped by the subsystem or pathway that their identifiers have in BiGG, VMH, KEGG or MetaCyc, so a group may be only a fragment of its pathway.

- L-Glutamine + H2O -> L-Glutamate + Ammonium in the cytosol. Glutaminase (EC 1.4.1.13, 1.4.7.1, 3.5.1.2, 3.5.1.38, 4.3.3.6, 6.3.4.2, 6.3.5.2, 6.3.5.4, 6.3.5.5), encoded by JX_bin_6_GM000434 or JX_bin_6_GM001012 or JX_bin_6_GM001181.
- L-Glutamate + H2O + NAD+ <-> 2-Oxoglutarate + H+ + NADH + Ammonium in the cytosol. Glutamate dehydrogenase  NAD (EC 1.4.1.2, 1.4.1.3, 1.4.1.4), encoded by JX_bin_6_GM001208.
- L-Glutamate + H2O + NADP+ <-> 2-Oxoglutarate + H+ + NADPH + Ammonium in the cytosol. Glutamate dehydrogenase (NADP) (EC 1.4.1.13, 1.4.1.3, 1.4.1.4), encoded by JX_bin_6_GM001208.
- 2-Oxoglutarate + L-Glutamine + H+ + NADH -> 2 L-Glutamate + NAD+ in the cytosol. Glutamate synthase  NADH2 (EC 1.4.1.14), encoded by JX_bin_6_GM001181 or JX_bin_6_GM001488.
- 2-Oxoglutarate + L-Glutamine + H+ + NADPH -> 2 L-Glutamate + NADP+ in the cytosol. Glutamate synthase (NADPH) (EC 1.4.1.13), encoded by JX_bin_6_GM001181 or JX_bin_6_GM001488 or (JX_bin_6_GM001181 and JX_bin_6_GM001488).

Genes: JX_bin_6_GM001208, JX_bin_6_GM000434, JX_bin_6_GM001012, JX_bin_6_GM001181, JX_bin_6_GM001488

Subsystem: Glutamate metabolism